3,4,6-trichlorocatechol degradation in an organism or community that the file does not name
Subsystem of Rectum.out.p_ctg.gfa.seq.fa.len.linear.fa.bin.1402 (ParkinsonLab/ChickenGIT_modeling), a genome-scale metabolic model of an organism or community that the file does not name. It holds 3 reactions and 1 gene.

- H+ + NADH + Maleylacetate => NAD + 3-Oxoadipate in the cytosol. 3-oxoadipate:NAD+ oxidoreductase (EC 1.3.1.32), encoded by Rectum_out_p_ctg_gfa_seq_fa_len_linear_f_113612_115018. KEGG R02988; MetaNetX MNXR107871.
- H+ + NADPH + Maleylacetate => NADP + 3-Oxoadipate in the cytosol. 3-oxoadipate:NADP+ oxidoreductase (EC 1.3.1.32), encoded by Rectum_out_p_ctg_gfa_seq_fa_len_linear_f_113612_115018. KEGG R02989; MetaNetX MNXR107872.
- H+ + NADH + 5-Methylmaleylacetate => NAD + 2-Methyl-3-oxoadipate in the cytosol. maleylacetate reductase (EC 1.3.1.32), encoded by Rectum_out_p_ctg_gfa_seq_fa_len_linear_f_113612_115018.